# Metabolic pathways - Oreochromis niloticus (Nile tilapia) (part 12 of 14)
KEGG pathway onl01100
Organism: Oreochromis niloticus (Nile tilapia) (Eukaryotes > Animals > Fishes > other Teleostei)
Projected from a reference pathway through KEGG orthologs, so not all of it need apply to this organism.

Further reactions
* S-Substituted L-cysteine <=> S-Substituted N-acetyl-L-cysteine. Acetyl-CoA + S-Substituted L-cysteine <=> CoA + S-Substituted N-acetyl-L-cysteine (R04950, EC 2.3.1.80). Catalysed by N-acetyltransferase 8: 100691576, 100693555, nat8 (100694594), 100703402, 109202228, 109202229.
* Glutathione disulfide <=> Glutathione. 2 Glutathione + NADP+ <=> Glutathione disulfide + NADPH + H+ (R00115, EC 1.8.1.7). Catalysed by glutathione reductase (NADPH): gsr (100711921).
* Glutathione <=> 5-Oxoproline + Cys-Gly. Glutathione <=> Cys-Gly + 5-Oxoproline (R11861, EC 4.3.2.7). Catalysed by glutathione-specific gamma-glutamylcyclotransferase: chac1 (100699638), 100704429, chac2 (100710035).
* Glutathione disulfide <=> Glutathione. Hydrogen peroxide + 2 Glutathione <=> Glutathione disulfide + 2 H2O (R00274, EC 1.11.1.9). Catalysed by glutathione peroxidase: gpx1a (100534483), gpx3 (100690287), gpx1b (100694221), gpx9 (100694932), gpx8 (100696661), gpx2 (100700650), gpx7 (100701216).
* Glutathione disulfide <=> Glutathione. Insulin + 2 Glutathione <=> Reduced insulin + Glutathione disulfide (R02824, EC 1.8.4.2). Catalysed by protein-disulfide reductase (glutathione): txndc12 (100695664).
* Glutathione disulfide <=> Glutathione. Lipid hydroperoxide + 2 Glutathione <=> Lipid + Glutathione disulfide + 2 H2O (R03167, EC 1.11.1.12). Catalysed by phospholipid-hydroperoxide glutathione peroxidase: gpx4a (100696691), 100711165.
* Glutathione disulfide <=> Glutathione. Protein dithiol + Glutathione disulfide <=> Protein disulfide + 2 Glutathione (R03915, EC 1.8.4.2). Catalysed by protein-disulfide reductase (glutathione): txndc12.
* Glutathione disulfide <=> Glutathione. 2 Glutathione + ROOH <=> Glutathione disulfide + H2O + ROH (R12578, EC 1.11.1.27). Catalysed by peroxiredoxin 6: prdx6.
* Lc4Cer <=> 3'-isoLM1. CMP-N-acetylneuraminate + Lc4Cer <=> CMP + 3'-isoLM1 (R06153, EC 2.4.3.6). Catalysed by N-acetyllactosaminide alpha-2,3-sialyltransferase (sialyltransferase 6): st3gal3b (100697741); beta-galactoside alpha-2,3-sialyltransferase (sialyltransferase 4C): st3gal4 (100710478).
* Paragloboside <=> nLc5Cer. UDP-N-acetyl-D-glucosamine + Paragloboside <=> UDP + nLc5Cer (R05975, EC 2.4.1.149). Catalysed by N-acetyllactosaminide beta-1,3-N-acetylglucosaminyltransferase: 100692524, b3gnt2a (100700614), 100709040, b3gnt2b (100712515), 109194920; beta-1,3-N-acetylglucosaminyltransferase 3: 100700249, 100710618, b3gnt3 (102077342).
* nLc5Cer <=> nLc6Cer. UDP-D-galactose + nLc5Cer <=> UDP + nLc6Cer (R06033, EC 2.4.1.-). Catalysed by beta-1,4-galactosyltransferase 1: 100691259, b4galt1l, 100692970; beta-1,4-galactosyltransferase 3: si:dkey-199f5.8, b4galt3; beta-1,4-galactosyltransferase 4: b4galt4.
* IV2Fuc-nLc4Cer <=> III3,IV2Fuc-nLc4Cer. GDP-L-fucose + IV2Fuc-nLc4Cer <=> GDP + III3,IV2Fuc-nLc4Cer (R06095, EC 2.4.1.152, 2.4.1.-). Catalysed by 4-galactosyl-N-acetylglucosaminide 3-alpha-L-fucosyltransferase: 100697219, 100697405, 100703945, 100707879, 100708150, 100708772, fut9a (106098048), 106098049, 109204044, 109204126; galactoside alpha-1,3-fucosyltransferase 4: 100706777.
* Paragloboside <=> III3Fuc-nLc4Cer. GDP-L-fucose + Paragloboside <=> GDP + III3Fuc-nLc4Cer (R06025, EC 2.4.1.152, 2.4.1.-). Catalysed by 4-galactosyl-N-acetylglucosaminide 3-alpha-L-fucosyltransferase: 100697219, 100697405, 100703945, 100707879, 100708150, 100708772, fut9a, 106098049, 109204044, 109204126; galactoside alpha-1,3-fucosyltransferase 4: 100706777.
* L-Fucose <=> L-Fucono-1,5-lactone. L-Fucose + NAD+ <=> L-Fucono-1,5-lactone + NADH + H+ (R08926, EC 1.1.1.122). Catalysed by D-threo-aldose 1-dehydrogenase: hsd17b14.
* Dolichyl diphosphate <=> Dolichyl phosphate. Dolichyl diphosphate + H2O <=> Dolichyl phosphate + Orthophosphate (R01004, EC 3.6.1.43). Catalysed by dolichyldiphosphatase: dolpp1 (100701662).
* Peptide <=> L-Proline. Peptide + H2O <=> L-Proline + Peptide (R00135, EC 3.4.11.5). Catalysed by cytosol aminopeptidase: lap3.
* Pyridoxal <=> Pyridoxal phosphate. Pyridoxal phosphate + H2O <=> Pyridoxal + Orthophosphate (R00173, EC 3.1.3.74). Catalysed by pyridoxal phosphatase: pdxp; pyridoxal phosphate phosphatase PHOSPHO2: phospho2.
* P1,P3-Bis(5'-adenosyl) triphosphate <=> ADP. P1,P3-Bis(5'-adenosyl) triphosphate + H2O <=> ADP + AMP (R00187, EC 3.6.1.29). Catalysed by bis(5'-adenosyl)-triphosphatase: fhit (100702722); ectonucleotide pyrophosphatase/phosphodiesterase family member 4: enpp4 (100709679).
* 4-Hydroxy-2-oxoglutarate <=> Glyoxylate. 4-Hydroxy-2-oxoglutarate <=> Pyruvate + Glyoxylate (R00470, EC 4.1.3.16). Catalysed by 4-hydroxy-2-oxoglutarate aldolase: hoga1.
* L-Asparagine <=> L-Aspartate. L-Asparagine + H2O <=> L-Aspartate + Ammonia (R00485, EC 3.5.1.1). Catalysed by L-asparaginase / beta-aspartyl-peptidase: asrgl1 (100701207), si:dkey-103j14.5 (100709044).
* L-Asparagine <=> L-Aspartate. ATP + L-Aspartate + L-Glutamine + H2O <=> AMP + Diphosphate + L-Asparagine + L-Glutamate (R00578, EC 6.3.5.4). Catalysed by asparagine synthase (glutamine-hydrolysing): asns (100693316).
* ITP <=> IDP. ITP + H2O <=> IDP + Orthophosphate (R00719, EC 3.6.1.5). Catalysed by apyrase: entpd3, entpd1.
* IDP <=> IMP. IDP + H2O <=> IMP + Orthophosphate (R00961, EC 3.6.1.5, 3.6.1.6, 3.6.1.64). Catalysed by apyrase: entpd3, entpd1; ectonucleoside triphosphate diphosphohydrolase 5/6: entpd5b, entpd6, entpd5a; soluble calcium-activated nucleotidase 1: cant1a, cant1b; ectonucleoside triphosphate diphosphohydrolase 4: entpd4; U8 snoRNA-decapping enzyme: zgc:103759 (100706292).
* ITP <=> IMP. ITP + H2O <=> IMP + Diphosphate (R00720, EC 3.6.1.66). Catalysed by XTP/dITP diphosphohydrolase: itpa.
* ITP <=> IDP. ATP + IDP <=> ADP + ITP (R00722, EC 2.7.4.6). Catalysed by nucleoside-diphosphate kinase: 100696772, nme3, 100697135, nme7, nme4, nme6; adenylate/nucleoside-diphosphate kinase: ak9.
* Ethanol <=> Acetaldehyde. Ethanol + NADP+ <=> Acetaldehyde + NADPH + H+ (R00746, EC 1.1.1.2). Catalysed by alcohol dehydrogenase (NADP+): akr1a1a, akr1a1b.
* Ethanol <=> Acetaldehyde. Ethanol + NAD+ <=> Acetaldehyde + NADH + H+ (R00754, EC 1.1.1.1). Catalysed by S-(hydroxymethyl)glutathione dehydrogenase / alcohol dehydrogenase: 100695823, 100702001, 100702265, 100702534, 100702802, 100706008.
* D-Sorbitol <=> D-Fructose. D-Sorbitol + NAD+ <=> D-Fructose + NADH + H+ (R00875, EC 1.1.1.14). Catalysed by L-iditol 2-dehydrogenase: sord.
* P1,P4-Bis(5'-uridyl) tetraphosphate <=> UTP. P1,P4-Bis(5'-uridyl) tetraphosphate + H2O <=> UTP + UMP (R00969, EC 3.6.1.17). Catalysed by bis(5'-nucleosidyl)-tetraphosphatase: nudt2.
* Dolichyl phosphate D-mannose <=> GDP-mannose + Dolichyl phosphate. GDP-mannose + Dolichyl phosphate <=> GDP + Dolichyl phosphate D-mannose (R01009, EC 2.4.1.83). Catalysed by dolichol-phosphate mannosyltransferase: dpm1 (100704114); dolichol phosphate-mannose biosynthesis regulatory protein: dpm2; dolichol-phosphate mannosyltransferase subunit 3: dpm3 (100708456).
* D-Ribose <=> D-Ribose 5-phosphate. ATP + D-Ribose <=> ADP + D-Ribose 5-phosphate (R01051, EC 2.7.1.15). Catalysed by ribokinase: rbks (100712191).
* ADP-ribose <=> D-Ribose 5-phosphate. ADP-ribose + H2O <=> AMP + D-Ribose 5-phosphate (R01054, EC 3.6.1.13, 3.6.1.53). Catalysed by manganese-dependent ADP-ribose/CDP-alcohol diphosphatase: adprm (100710111); ADP-ribose diphosphatase / 8-oxo-dGDP phosphatase / ADP-D-ribose pyrophosphorylase: nudt5 (100691676); ADP-ribose diphosphatase: nudt9 (100697983).
* Histamine <=> L-Histidine. L-Histidine <=> Histamine + CO2 (R01167, EC 4.1.1.22). Catalysed by histidine decarboxylase: hdc (100712505).
* P1,P4-Bis(5'-guanosyl) tetraphosphate <=> GTP. P1,P4-Bis(5'-guanosyl) tetraphosphate + H2O <=> GTP + GMP (R01232, EC 3.6.1.17). Catalysed by bis(5'-nucleosidyl)-tetraphosphatase: nudt2.
* 2-Oxosuccinamate <=> Oxaloacetate. 2-Oxosuccinamate + H2O <=> Oxaloacetate + Ammonia (R00348, EC 3.5.1.3). Catalysed by omega-amidase: nit2.
* Acyl-[acyl-carrier protein] <=> trans-2,3-Dehydroacyl-[acyl-carrier protein]. Acyl-[acyl-carrier protein] + NADP+ <=> trans-2,3-Dehydroacyl-[acyl-carrier protein] + NADPH + H+ (R01404, EC 1.3.1.-). Catalysed by fatty acid synthase, animal type: fasn; mitochondrial enoyl-[acyl-carrier protein] reductase / trans-2-enoyl-CoA reductase: mecr.
* D-Xylose <=> D-Xylonolactone. D-Xylose + NADP+ <=> D-Xylonolactone + NADPH + H+ (R01430, EC 1.1.1.179). Catalysed by dihydrodiol dehydrogenase / D-xylose 1-dehydrogenase (NADP): dhdh.2 (100699617), 100709652, 109202511.
* D-Xylose <=> Xylitol. Xylitol + NADP+ <=> D-Xylose + NADPH + H+ (R01431, EC 1.1.1.21). Catalysed by aldehyde reductase: 100700843.
* D-Xylose <=> D-Xylulose (R01432, EC 5.3.1.5). Catalysed by xylose isomerase: 100703647.
* Cob(I)alamin <=> Cobamide coenzyme. ATP + Cob(I)alamin <=> Triphosphate + Cobamide coenzyme (R01492, EC 2.5.1.17). Catalysed by cob(I)alamin adenosyltransferase: mmab.
* Deoxycytidine <=> dCMP. dCMP + H2O <=> Deoxycytidine + Orthophosphate (R01664, EC 3.1.3.5, 3.1.3.89). Catalysed by 5'-nucleotidase: nt5c1bb, nt5m, nt5c2l1, 100698595, nt5c2b, nt5c1aa, nt5c2a, 100708436; 5'-deoxynucleotidase: hddc2; 5'-nucleotidase: 100696913, nt5e.
* Deoxycytidine <=> dCMP. ATP + Deoxycytidine <=> ADP + dCMP (R01666, EC 2.7.1.74). Catalysed by deoxycitidine/deoxyadenosine/deoxyguanosine kinase: dck, 100710536.
* Pyridoxal <=> 4-Pyridoxate. Pyridoxal + Oxygen + H2O <=> 4-Pyridoxate + Hydrogen peroxide (R01709, EC 1.2.3.1). Catalysed by aldehyde oxidase: aox6.
* Pyridoxal <=> Pyridoxamine. Pyridoxamine + H2O + Oxygen <=> Pyridoxal + Ammonia + Hydrogen peroxide (R01710, EC 1.4.3.5). Catalysed by pyridoxamine 5'-phosphate oxidase: pnpo.
* Pyridoxal <=> Pyridoxine. Pyridoxine + Oxygen <=> Pyridoxal + Hydrogen peroxide (R01711, EC 1.4.3.5). Catalysed by pyridoxamine 5'-phosphate oxidase: pnpo.
* (R)-S-Lactoylglutathione <=> (R)-Lactate. (R)-S-Lactoylglutathione + H2O <=> Glutathione + (R)-Lactate (R01736, EC 3.1.2.6). Catalysed by hydroxyacylglutathione hydrolase: 100699516, hagh (100699784).
* D-Sorbitol <=> alpha-D-Glucose. D-Sorbitol + NADP+ <=> alpha-D-Glucose + NADPH + H+ (R01787, EC 1.1.1.21). Catalysed by aldehyde reductase: 100700843.
* Sedoheptulose <=> Sedoheptulose 7-phosphate. ATP + Sedoheptulose <=> ADP + Sedoheptulose 7-phosphate (R01844, EC 2.7.1.14). Catalysed by sedoheptulokinase: shpk (100701957).
* D-Glucosamine <=> D-Glucosamine 6-phosphate. ATP + D-Glucosamine <=> ADP + D-Glucosamine 6-phosphate (R01961, EC 2.7.1.1). Catalysed by hexokinase: hk1, hki, 100690676, 100693640, hk2, 100712396, 109202912.
* Histamine <=> Imidazole-4-acetaldehyde. Histamine + Oxygen + H2O <=> Imidazole-4-acetaldehyde + Ammonia + Hydrogen peroxide (R02150, EC 1.4.3.22). Catalysed by diamine oxidase: aoc1.
* Imidazole-4-acetaldehyde <=> Imidazole-4-acetate. Imidazole-4-acetaldehyde + NAD+ + H2O <=> Imidazole-4-acetate + NADH + H+ (R04065, EC 1.2.1.3). Catalysed by aldehyde dehydrogenase (NAD+): 100693723, aldh3a2b, aldh16a1, aldh2, 102078289; aldehyde dehydrogenase family 9 member A1: aldh9a1b, 100707441, 102082725, aldh9a1a.1, 109196929; aldehyde dehydrogenase family 7 member A1: aldh7a1.
* Histamine <=> N-Methylhistamine. S-Adenosyl-L-methionine + Histamine <=> S-Adenosyl-L-homocysteine + N-Methylhistamine (R02155, EC 2.1.1.8). Catalysed by histamine N-methyltransferase: hnmt (100703530), 100704419.
* N-Methylhistamine <=> Methylimidazole acetaldehyde. N-Methylhistamine + H2O + Oxygen <=> Methylimidazole acetaldehyde + Ammonia + Hydrogen peroxide (R04674, EC 1.4.3.22, 1.4.3.4). Catalysed by monoamine oxidase: si:ch211-127i16.2, 100711847, 102077099, 109197600; diamine oxidase: aoc1.
* Methylimidazole acetaldehyde <=> Methylimidazoleacetic acid. Methylimidazole acetaldehyde + NAD+ + H2O <=> Methylimidazoleacetic acid + NADH + H+ (R04996, EC 1.2.1.5). Catalysed by aldehyde dehydrogenase (NAD(P)+): aldh3b1, aldh3b4.
* 5alpha-Pregnane-3,20-dione <=> Progesterone. 5alpha-Pregnane-3,20-dione + NADP+ <=> Progesterone + NADPH + H+ (R02208, EC 1.3.1.22). Catalysed by 3-oxo-5-alpha-steroid 4-dehydrogenase 1: srd5a1; 3-oxo-5-alpha-steroid 4-dehydrogenase 2: srd5a2b, srd5a2a; 3-oxo-5-alpha-steroid 4-dehydrogenase 3 / polyprenol reductase: srd5a3.
* Prostaglandin H2 <=> Prostaglandin G2. Prostaglandin H2 + Acceptor + H2O <=> Prostaglandin G2 + Reduced acceptor (R00073, EC 1.14.99.1). Catalysed by prostaglandin-endoperoxide synthase 1: ptgs1 (100699955), 100704809; prostaglandin-endoperoxide synthase 2: ptgs2b (100698573).
* Prostaglandin G2 <=> Arachidonate. Arachidonate + 2 Oxygen <=> Prostaglandin G2 (R01590, EC 1.14.99.1). Catalysed by prostaglandin-endoperoxide synthase 1: ptgs1, 100704809; prostaglandin-endoperoxide synthase 2: ptgs2b.
* Arachidonate <=> Phosphatidylcholine. Phosphatidylcholine + H2O <=> 1-Acyl-sn-glycero-3-phosphocholine + Arachidonate (R01317, EC 3.1.1.4). Catalysed by secretory phospholipase A2: proca1, pla2g10, 100702365, pla2g12a, 100705146, pla2g12b, pla2g1b, 102080676, pla2g3; phospholipase B1, membrane-associated: plb1, si:dkey-177p2.18, 102081816; cytosolic phospholipase A2: 100690648, pla2g4ab, 102081065; calcium-independent phospholipase A2: pla2g6; HRAS-like suppressor 3: 100692627, 100702261, 100709402, 100712009.
* Arachidonate <=> 12(S)-HPETE. Arachidonate + Oxygen <=> 12(S)-HPETE (R01596, EC 1.13.11.31). Catalysed by arachidonate 12-lipoxygenase: alox12 (100698983).
* 12(S)-HPETE <=> Hepoxilin A3 (R07039, EC 5.4.4.7). Catalysed by hydroperoxy icosatetraenoate dehydratase/isomerase: 100689972, 100691581, 100694795, 100701198, zgc:152891 (100702747), 100706043, 100706304, 109194246, 109194292.
* 12(S)-HPETE <=> Hepoxilin B3 (R07040, EC 5.4.4.7). Catalysed by hydroperoxy icosatetraenoate dehydratase/isomerase: 100689972, 100691581, 100694795, 100701198, zgc:152891, 100706043, 100706304, 109194246, 109194292.
* Arachidonate <=> 14,15-EET. Arachidonate + Oxygen + NADPH + H+ <=> 14,15-EET + NADP+ + H2O (R07048, EC 1.14.14.1). Catalysed by cytochrome P450 family 2 subfamily J: 100699361, 100699634, 100699898, 100700165, 100700439, 100700441, 100700978, 100701255, 100701799, 109194408, 109196838, 109196840.
* 14,15-EET <=> 14,15-DHET. 14,15-EET + H2O <=> 14,15-DHET (R07108, EC 3.3.2.10). Catalysed by soluble epoxide hydrolase / lipid-phosphate phosphatase: ephx2.
* Arachidonate <=> 11,12-EET. Arachidonate + Oxygen + NADPH + H+ <=> 11,12-EET + NADP+ + H2O (R07050, EC 1.14.14.1). Catalysed by cytochrome P450 family 2 subfamily J: 100699361, 100699634, 100699898, 100700165, 100700439, 100700441, 100700978, 100701255, 100701799, 109194408, 109196838, 109196840.
* 11,12-EET <=> 11,12-DHET. 11,12-EET + H2O <=> 11,12-DHET (R07109, EC 3.3.2.10). Catalysed by soluble epoxide hydrolase / lipid-phosphate phosphatase: ephx2.
* Arachidonate <=> 8,9-EET. Arachidonate + Oxygen + NADPH + H+ <=> 8,9-EET + NADP+ + H2O (R07051, EC 1.14.14.1). Catalysed by cytochrome P450 family 2 subfamily J: 100699361, 100699634, 100699898, 100700165, 100700439, 100700441, 100700978, 100701255, 100701799, 109194408, 109196838, 109196840.
* 8,9-EET <=> 8,9-DHET. 8,9-EET + H2O <=> 8,9-DHET (R07110, EC 3.3.2.10). Catalysed by soluble epoxide hydrolase / lipid-phosphate phosphatase: ephx2.
* Arachidonate <=> 5,6-EET. Arachidonate + Oxygen + NADPH + H+ <=> 5,6-EET + NADP+ + H2O (R07052, EC 1.14.14.1). Catalysed by cytochrome P450 family 2 subfamily J: 100699361, 100699634, 100699898, 100700165, 100700439, 100700441, 100700978, 100701255, 100701799, 109194408, 109196838, 109196840.
* 5,6-EET <=> 5,6-DHET. 5,6-EET + H2O <=> 5,6-DHET (R07111, EC 3.3.2.10). Catalysed by soluble epoxide hydrolase / lipid-phosphate phosphatase: ephx2.
* Arachidonate <=> 8(S)-HPETE. Arachidonate + Oxygen <=> 8(S)-HPETE (R07053, EC 1.13.11.-). Catalysed by arachidonate 15-lipoxygenase (second type) / 8-lipoxygenase (S-type): 100712588, 112841657.
* Prostaglandin H2 <=> Prostaglandin I2 (R02267, EC 5.3.99.4). Catalysed by prostacyclin synthase: 100693506, ptgis (100703351).
* Prostaglandin D2 <=> Prostaglandin H2. Prostaglandin H2 <=> Prostaglandin D2 (R02266, EC 5.3.99.2). Catalysed by prostaglandin-H2 D-isomerase: ptgdsa (100690012), ptgdsl1 (100710144), 100710404, 100712094, ptgdsl2 (100712323), 109198956.
* Thromboxane A2 <=> Prostaglandin H2. Prostaglandin H2 <=> Thromboxane A2 (R02268, EC 5.3.99.5). Catalysed by thromboxane-A synthase: 100695304, 100695569, 102078896.
* Nicotinamide-beta-riboside <=> Nicotinamide. Nicotinamide-beta-riboside + Orthophosphate <=> Nicotinamide + alpha-D-Ribose 1-phosphate (R02294, EC 2.4.2.1). Catalysed by purine-nucleoside phosphorylase: pnp5a, pnp6, pnp4a, 100707455.
* Nicotinamide-beta-riboside <=> Nicotinamide D-ribonucleotide. Nicotinamide D-ribonucleotide + H2O <=> Nicotinamide-beta-riboside + Orthophosphate (R02323, EC 3.1.3.5). Catalysed by 5'-nucleotidase: nt5c1bb, nt5m, nt5c2l1, 100698595, nt5c2b, nt5c1aa, nt5c2a, 100708436; 5'-nucleotidase: 100696913, nt5e.
* Nicotinamide D-ribonucleotide <=> NAD+. NAD+ + H2O <=> AMP + Nicotinamide D-ribonucleotide (R00103, EC 3.6.1.22, 3.6.1.9). Catalysed by ectonucleotide pyrophosphatase/phosphodiesterase family member 1/3: enpp1, 100709923; NAD+ diphosphatase: nudt12, nudt13.
* Nicotinamide D-ribonucleotide <=> NAD+. ATP + Nicotinamide D-ribonucleotide <=> Diphosphate + NAD+ (R00137, EC 2.7.7.1, 2.7.7.18). Catalysed by nicotinamide mononucleotide adenylyltransferase: 100691765, nmnat2, nmnat1.
* Nicotinamide D-ribonucleotide <=> Nicotinamide. Nicotinamide D-ribonucleotide + Diphosphate <=> Nicotinamide + 5-Phospho-alpha-D-ribose 1-diphosphate (R01271, EC 2.4.2.12). Catalysed by nicotinamide phosphoribosyltransferase: nampt1 (100702200).
* Nicotinamide-beta-riboside <=> Nicotinamide D-ribonucleotide. ATP + Nicotinamide-beta-riboside <=> ADP + Nicotinamide D-ribonucleotide (R02324, EC 2.7.1.22). Catalysed by nicotinamide/nicotinate riboside kinase: mibp2, mibp, nmrk2, 100710498.
* Bilirubin <=> Bilirubin beta-diglucuronide. 2 UDP-glucuronate + Bilirubin <=> 2 UDP + Bilirubin beta-diglucuronide (R02389, EC 2.4.1.17). Catalysed by glucuronosyltransferase: 100534482, 100692828, 100694509, 100694776, ugt5d1, 100701704, 100705564, 100706335, 100707235, 100708034, 100708305, 102076912, 102077353, 102077549, 106096794, 106098479, 109194418, 109196189, 109201007, 109203870, 109204525, 109204526, 109204527, 109204569, 112841630, 112841656.
* Bilirubin <=> Biliverdin. Bilirubin + NAD+ <=> Biliverdin + NADH + H+ (R02391, EC 1.3.1.24). Catalysed by biliverdin reductase: blvra (100707226); biliverdin reductase / flavin reductase: blvrb (100702669).
* Bilirubin <=> Biliverdin. Bilirubin + NADP+ <=> Biliverdin + NADPH + H+ (R02393, EC 1.3.1.24). Catalysed by biliverdin reductase: blvra; biliverdin reductase / flavin reductase: blvrb.
* Cysteamine <=> Hypotaurine. Cysteamine + Oxygen <=> Hypotaurine (R02467, EC 1.13.11.19). Catalysed by cysteamine dioxygenase: adoa (100711871), 100711878.
* Deoxycytidine <=> Deoxyuridine. Deoxycytidine + H2O <=> Deoxyuridine + Ammonia (R02485, EC 3.5.4.5). Catalysed by cytidine deaminase: cdab, zgc:103586.
* Deoxyuridine <=> dUMP. ATP + Deoxyuridine <=> ADP + dUMP (R02099, EC 2.7.1.21). Catalysed by thymidine kinase: tk1, tk2.
* Deoxyuridine <=> dUMP. dUMP + H2O <=> Deoxyuridine + Orthophosphate (R02102, EC 3.1.3.5, 3.1.3.89). Catalysed by 5'-nucleotidase: nt5c1bb, nt5m, nt5c2l1, 100698595, nt5c2b, nt5c1aa, nt5c2a, 100708436; 5'-deoxynucleotidase: hddc2; 5'-nucleotidase: 100696913, nt5e.
* Deoxyuridine <=> Uracil. Deoxyuridine + Orthophosphate <=> Uracil + 2-Deoxy-D-ribose 1-phosphate (R02484, EC 2.4.2.3, 2.4.2.4, 2.4.2.1). Catalysed by uridine phosphorylase: upp1, upp2; thymidine phosphorylase: tymp; purine-nucleoside phosphorylase: pnp5a, pnp6, pnp4a, 100707455.
* (R)-Lactaldehyde <=> Methylglyoxal. (R)-Lactaldehyde + NAD+ <=> Methylglyoxal + NADH + H+ (R02527, EC 1.1.1.79). Catalysed by glyoxylate/hydroxypyruvate reductase: grhprb, grhpra.
* (R)-S-Lactoylglutathione <=> Methylglyoxal. (R)-S-Lactoylglutathione <=> Glutathione + Methylglyoxal (R02530, EC 4.4.1.5). Catalysed by lactoylglutathione lyase: glo1 (100710103), 100710767.
* Prostaglandin F2alpha <=> Prostaglandin E2. Prostaglandin F2alpha + NADP+ <=> Prostaglandin E2 + NADPH + H+ (R02581, EC 1.1.1.184, 1.1.1.189). Catalysed by carbonyl reductase 1: 100534432, 100694465, 100694734, 100694993.
* Prostaglandin E2 <=> Prostaglandin H2. Prostaglandin H2 <=> Prostaglandin E2 (R02265, EC 5.3.99.3). Catalysed by microsomal prostaglandin-E synthase 2: ptgesl (100693432); microsomal prostaglandin-E synthase 1: ptges (100692995); cytosolic prostaglandin-E synthase: ptges3a (100704884), 100706085.
* N-Trimethyl-2-aminoethylphosphonate <=> CMP-N-trimethyl-2-aminoethylphosphonate. CTP + N-Trimethyl-2-aminoethylphosphonate <=> Diphosphate + CMP-N-trimethyl-2-aminoethylphosphonate (R02590, EC 2.7.7.15). Catalysed by choline-phosphate cytidylyltransferase: 100691005, pcyt1aa, pcyt1ba.
* CMP-N-trimethyl-2-aminoethylphosphonate <=> Diacylglyceryl-N-trimethyl-2-aminoethylphosphonate. CMP-N-trimethyl-2-aminoethylphosphonate + 1,2-Diacyl-sn-glycerol <=> CMP + Diacylglyceryl-N-trimethyl-2-aminoethylphosphonate (R04922, EC 2.7.8.2). Catalysed by diacylglycerol cholinephosphotransferase: chpt1; choline/ethanolamine phosphotransferase: cept1b.
* beta-D-Fructose 2,6-bisphosphate <=> beta-D-Fructose 6-phosphate. beta-D-Fructose 2,6-bisphosphate + H2O <=> beta-D-Fructose 6-phosphate + Orthophosphate (R02731, EC 3.1.3.46). Catalysed by 6-phosphofructo-2-kinase / fructose-2,6-biphosphatase 3: pfkfb3 (100692211); fructose-2,6-bisphosphatase: tigarb (100701206), tigara (100710146).
* beta-D-Fructose 6-phosphate <=> alpha-D-Glucose 6-phosphate. alpha-D-Glucose 6-phosphate <=> beta-D-Fructose 6-phosphate (R02740, EC 5.3.1.9). Catalysed by glucose-6-phosphate isomerase: gpib, gpia.
* 2-Deoxy-D-ribose 1-phosphate <=> 2-Deoxy-D-ribose 5-phosphate (R02749, EC 5.4.2.7). Catalysed by phosphoglucomutase / phosphopentomutase: pgm2.
* 2-Deoxy-D-ribose 5-phosphate <=> D-Glyceraldehyde 3-phosphate. 2-Deoxy-D-ribose 5-phosphate <=> D-Glyceraldehyde 3-phosphate + Acetaldehyde (R01066, EC 4.1.2.4). Catalysed by deoxyribose-phosphate aldolase: dera (100696830).
* 2-Deoxy-D-ribose 5-phosphate <=> Deoxyribose. 2-Deoxy-D-ribose 5-phosphate + ADP <=> Deoxyribose + ATP (R02750, EC 2.7.1.15). Catalysed by ribokinase: rbks.
* 3-Oxoacyl-[acyl-carrier protein] <=> (3R)-3-Hydroxyacyl-[acyl-carrier protein]. (3R)-3-Hydroxyacyl-[acyl-carrier protein] + NADP+ <=> 3-Oxoacyl-[acyl-carrier protein] + NADPH + H+ (R02767, EC 1.1.1.-). Catalysed by carbonyl reductase 4 / 3-oxoacyl-[acyl-carrier protein] reductase beta subunit: cbr4.
* P1,P4-Bis(5'-xanthosyl) tetraphosphate <=> XTP. P1,P4-Bis(5'-xanthosyl) tetraphosphate + H2O <=> XTP + Xanthosine 5'-phosphate (R02805, EC 3.6.1.17). Catalysed by bis(5'-nucleosidyl)-tetraphosphatase: nudt2.
* XTP <=> Xanthosine 5'-phosphate. XTP + H2O <=> Xanthosine 5'-phosphate + Diphosphate (R02720, EC 3.6.1.66). Catalysed by XTP/dITP diphosphohydrolase: itpa.
* 21-Deoxycortisol <=> Cortisol. 21-Deoxycortisol + [Reduced NADPH---hemoprotein reductase] + Oxygen <=> Cortisol + [Oxidized NADPH---hemoprotein reductase] + H2O (R02838, EC 1.14.14.16). Catalysed by steroid 21-monooxygenase: cyp21a2.
* 5-Hydroxyindoleacetaldehyde <=> Serotonin. Serotonin + H2O + Oxygen <=> 5-Hydroxyindoleacetaldehyde + Ammonia + Hydrogen peroxide (R02908, EC 1.4.3.4). Catalysed by monoamine oxidase: si:ch211-127i16.2, 100711847, 102077099, 109197600.
* Pantetheine <=> Pantetheine 4'-phosphate. ATP + Pantetheine <=> ADP + Pantetheine 4'-phosphate (R02971, EC 2.7.1.33). Catalysed by type II pantothenate kinase: pank1a, pank2.
* Leukotriene B4 <=> Leukotriene A4. Leukotriene A4 + H2O <=> Leukotriene B4 (R03057, EC 3.3.2.6). Catalysed by leukotriene-A4 hydrolase: 100705920, 109194261.
* Leukotriene A4 <=> 5(S)-HPETE. 5(S)-HPETE <=> Leukotriene A4 + H2O (R03058, EC 1.13.11.34). Catalysed by arachidonate 5-lipoxygenase: alox5a (100693453).
* 5(S)-HPETE <=> Arachidonate. Arachidonate + Oxygen <=> 5(S)-HPETE (R01595, EC 1.13.11.34). Catalysed by arachidonate 5-lipoxygenase: alox5a.
* 5(S)-HPETE <=> 5(S)-HETE. 2 Glutathione + 5(S)-HPETE <=> Glutathione disulfide + 5(S)-HETE + H2O (R07034, EC 1.11.1.12). Catalysed by phospholipid-hydroperoxide glutathione peroxidase: gpx4a, 100711165.
* Leukotriene C4 <=> Leukotriene A4. Leukotriene A4 + Glutathione <=> Leukotriene C4 (R03059, EC 4.4.1.20). Catalysed by leukotriene-C4 synthase: ltc4s (100701372).
* 3-Mercaptolactate <=> Mercaptopyruvate. 3-Mercaptolactate + NAD+ <=> Mercaptopyruvate + NADH + H+ (R03104, EC 1.1.1.27). Catalysed by L-lactate dehydrogenase: ldha, ldhba, ldhbb.
* N-Formyl-L-aspartate <=> L-Aspartate. N-Formyl-L-aspartate + H2O <=> Formate + L-Aspartate (R00526, EC 3.5.1.15). Catalysed by aspartoacylase: aspa.
* 4-Trimethylammoniobutanal <=> 4-Trimethylammoniobutanoate. 4-Trimethylammoniobutanal + NAD+ + H2O <=> 4-Trimethylammoniobutanoate + NADH + H+ (R03283, EC 1.2.1.3, 1.2.1.47). Catalysed by aldehyde dehydrogenase (NAD+): 100693723, aldh3a2b, aldh16a1, aldh2, 102078289; aldehyde dehydrogenase family 9 member A1: aldh9a1b, 100707441, 102082725, aldh9a1a.1, 109196929; aldehyde dehydrogenase family 7 member A1: aldh7a1.
* 4-Trimethylammoniobutanoate <=> Carnitine. 4-Trimethylammoniobutanoate + 2-Oxoglutarate + Oxygen <=> Carnitine + Succinate + CO2 (R02397, EC 1.14.11.1). Catalysed by gamma-butyrobetaine dioxygenase: bbox1 (100695497).
* Pseudouridine <=> Pseudouridine 5'-phosphate. ATP + Pseudouridine <=> ADP + Pseudouridine 5'-phosphate (R03315, EC 2.7.1.83). Catalysed by pseudouridylate synthase / pseudouridine kinase: zgc:136858.
* D-myo-Inositol 1,3-bisphosphate <=> Inositol 1-phosphate. D-myo-Inositol 1,3-bisphosphate + H2O <=> Inositol 1-phosphate + Orthophosphate (R03330, EC 3.1.3.64). Catalysed by myotubularin: mtm1.
* Protein lysine <=> Procollagen 5-hydroxy-L-lysine. Protein lysine + 2-Oxoglutarate + Oxygen <=> Procollagen 5-hydroxy-L-lysine + Succinate + CO2 (R03376, EC 1.14.11.4). Catalysed by procollagen-lysine,2-oxoglutarate 5-dioxygenase 1: plod1a (100699058); procollagen-lysine,2-oxoglutarate 5-dioxygenase 2: plod2 (100703780); lysyl hydroxylase/galactosyltransferase/glucosyltransferase: plod3 (100697420).
* Procollagen 5-hydroxy-L-lysine <=> 5-(D-Galactosyloxy)-L-lysine-procollagen. UDP-alpha-D-galactose + Procollagen 5-hydroxy-L-lysine <=> UDP + 5-(D-Galactosyloxy)-L-lysine-procollagen (R03380, EC 2.4.1.50). Catalysed by collagen beta-1,O-galactosyltransferase: colgalt1a (100697234), colgalt2b (100697625), cercam (100708699), 100712117; lysyl hydroxylase/galactosyltransferase/glucosyltransferase: plod3.
* L-Hydroxylysine <=> 5-Phosphooxy-L-lysine. GTP + L-Hydroxylysine <=> GDP + 5-Phosphooxy-L-lysine (R03378, EC 2.7.1.81). Catalysed by hydroxylysine kinase: hykk.2 (100698865).
* 5-Phosphooxy-L-lysine <=> L-2-Aminoadipate 6-semialdehyde. 5-Phosphooxy-L-lysine + H2O <=> L-2-Aminoadipate 6-semialdehyde + Ammonia + Orthophosphate (R10270, EC 4.2.3.134). Catalysed by 5-phosphonooxy-L-lysine phospho-lyase: phykpl (100691570).
* 1-(1-Alkenyl)-sn-glycero-3-phosphoethanolamine <=> sn-Glycero-3-phosphoethanolamine. 1-(1-Alkenyl)-sn-glycero-3-phosphoethanolamine + H2O <=> Aldehyde + sn-Glycero-3-phosphoethanolamine (R03415, EC 3.3.2.2). Catalysed by alkenylglycerophosphocholine hydrolase: tmem86b (100694713), tmem86a (100704052).
* N6,N6,N6-Trimethyl-L-lysine <=> (3S)-3-Hydroxy-N6,N6,N6-trimethyl-L-lysine. N6,N6,N6-Trimethyl-L-lysine + 2-Oxoglutarate + Oxygen <=> (3S)-3-Hydroxy-N6,N6,N6-trimethyl-L-lysine + Succinate + CO2 (R03451, EC 1.14.11.8). Catalysed by trimethyllysine dioxygenase: tmlhe (100708911).
* 1D-myo-Inositol 3,4,5,6-tetrakisphosphate <=> 1D-myo-Inositol 1,3,4,5,6-pentakisphosphate. ATP + 1D-myo-Inositol 3,4,5,6-tetrakisphosphate <=> ADP + 1D-myo-Inositol 1,3,4,5,6-pentakisphosphate (R03479, EC 2.7.1.134). Catalysed by inositol-1,3,4-trisphosphate 5/6-kinase / inositol-tetrakisphosphate 1-kinase: 100691819, itpk1b.
* Phylloquinone <=> Vitamin K1 epoxide. Phylloquinone + Oxidized dithiothreitol + H2O <=> Vitamin K1 epoxide + Dithiothreitol (R03511, EC 1.17.4.4). Catalysed by vitamin-K-epoxide reductase (warfarin-sensitive): vkorc1l1 (100705457), vkorc1 (100706346).
* Vitamin K1 epoxide <=> Phylloquinol. Gla protein + Vitamin K1 epoxide + H2O <=> Gla protein precursor + Phylloquinol + CO2 + Oxygen (R05144, EC 4.1.1.90). Catalysed by vitamin K-dependent gamma-carboxylase: ggcx (100703429).
* 2-Hydroxyglutarate <=> 2-Oxoglutarate. 2-Hydroxyglutarate + FAD <=> 2-Oxoglutarate + FADH2 (R03534, EC 1.1.99.2). Catalysed by 2-hydroxyglutarate dehydrogenase: l2hgdh (100693423).
